One subsystem of AGORA2 Roseburia inulinivorans DSM 16841, a genome-scale metabolic model of Roseburia inulinivorans DSM 16841, version 2.01: 15 reactions and 16 genes.

1. L-2-amino-3-oxobutanoate decarboxylation (spontaneous), EC 1.1.1.381
   L-2-amino-3-oxobutanoic acid + proton => ammonioacetone + Carbon dioxide  (cytosol)
   MetaNetX MNXR68366

2. aminopropanol dehydrogenase, EC 1.1.1.75
   ammonioacetone + proton + Nicotinamide adenine dinucleotide - reduced => 1-Aminopropan-2-ol + Nicotinamide adenine dinucleotide  (cytosol)

3. aspartate kinase, irreversible
   L-aspartate + ATP => 4-Phospho-L-aspartate + ADP  (cytosol)
   Genes: 622312.4.2725.peg

4. aspartate-semialdehyde dehydrogenase, EC 1.2.1.11
   L-Aspartate 4-semialdehyde + Nicotinamide adenine dinucleotide phosphate + hydrogenphosphate <=> 4-Phospho-L-aspartate + proton + Nicotinamide adenine dinucleotide phosphate - reduced  (cytosol)
   Genes: 622312.4.2454_2.peg
   MetaNetX MNXR832

5. Choline sulfate sulfohydrolase, EC 3.1.6.6
   Choline sulfate + Water => Choline + proton + sulfate  (cytosol)
   Genes: 622312.4.peg.2394 or 622312.4.peg.2399 or 622312.4.peg.2445
   MetaNetX MNXR1156

6. glycine hydroxymethyltransferase
   L-serine + 5,6,7,8-Tetrahydrofolate => Glycine + Water + 5,10-Methylenetetrahydrofolate  (cytosol)
   Genes: 622312.4.3012.peg

7. homoserine dehydrogenase (NADH), EC 1.1.1.3
   L-homoserine + Nicotinamide adenine dinucleotide <=> L-Aspartate 4-semialdehyde + proton + Nicotinamide adenine dinucleotide - reduced  (cytosol)
   Genes: 622312.4.1438.peg
   MetaNetX MNXR3044

8. homoserine dehydrogenase (NADPH), EC 1.1.1.3
   L-homoserine + Nicotinamide adenine dinucleotide phosphate <=> L-Aspartate 4-semialdehyde + proton + Nicotinamide adenine dinucleotide phosphate - reduced  (cytosol)
   Genes: 622312.4.1438.peg
   MetaNetX MNXR3045

9. homoserine kinase, EC 2.7.1.39
   ATP + L-homoserine => ADP + proton + O-phosphonato-L-homoserine(2-)  (cytosol)
   Genes: 622312.4.554_6.peg
   Rhea 13988; KEGG R01771; MetaNetX MNXR100737

10. Threonine Synthase, EC 4.2.3.1
   Water + O-phosphonato-L-homoserine(2-) => hydrogenphosphate + L-threonine  (cytosol)
   Genes: 622312.4.3437.peg
   KEGG R01466; MetaNetX MNXR104846

11. Threonine aldolase
   L-threonine => Acetaldehyde + Glycine  (cytosol)
   Genes: 622312.4.1096.peg

12. L-Threonine Deaminase, EC 4.3.1.19
   L-threonine => 2-Oxobutanoate + Ammonium  (cytosol)
   Genes: 622312.4.49_1.peg
   KEGG R00996; MetaNetX MNXR104714

13. 3-Phospho-D-glycerateNAD+ 2-oxidoreductase, EC 1.1.1.95
   3-Phospho-D-glycerate + Nicotinamide adenine dinucleotide <=> 3-phosphonatooxypyruvate(3-) + proton + Nicotinamide adenine dinucleotide - reduced  (cytosol)
   Genes: 622312.4.2537.peg or 622312.4.3610.peg or 622312.4.479.peg
   MetaNetX MNXR4184

14. Phosphoserine Transaminase, EC 2.6.1.52
   3-phosphonatooxypyruvate(3-) + L-glutamate => 2-Oxoglutarate + O-Phospho-L-serine  (cytosol)
   Genes: 622312.4.2538_2.peg
   Rhea 14332; KEGG R04173; MetaNetX MNXR103225

15. serine-pyruvate aminotransferase, EC 2.6.1.51
   Pyruvate + L-serine <=> L-alanine + 3-hydroxypyruvate  (cytosol)
   Genes: 622312.4.peg.2599
   KEGG R00585; MetaNetX MNXR104504

Subsystem: Glycine, serine, alanine, and threonine metabolism